One subsystem of RA11 (SystemsBioinformatics/pub-data), a genome-scale metabolic model of Pseudomonas putida KT2440: 3 reactions and 2 genes.

- OMEGA-HYDROXY-FATTY-ACID + oxygen => hydrogen peroxide + OMEGA-ALDEHYDE-FATTY-ACID in the system. omega-hydroxy fatty acid oxidase, encoded by PP_5122.
- Long-Chain-Primary-Alcohols + oxygen => Fatty-Aldehydes + hydrogen peroxide in the system. long-chain fatty alcohol oxidase (EC 1.1.3.20), encoded by PP_5122.
- Fatty-Aldehydes + NAD+ + H2O => Fatty-Acids + NADH + 2 H+ in the system. fatty aldehyde dehydrogenase (EC 1.2.1.3), encoded by PP_5120.

Genes: PP_5122, PP_5120

Subsystem: alkane oxidation